Lipopolysaccharide biosynthesis in Prochlorococcus marinus subsp. pastoris str. CCMP1986
Subsystem of Model Exported from COBRA Toolbox (Robaina/cgem_galapagos), a genome-scale metabolic model of Prochlorococcus marinus subsp. pastoris str. CCMP1986. It holds 5 reactions and 5 genes.

1. (R)-3-Hydroxytetradecanoly-[acyl-carrier-protein]:UDP-N-acetyl-glucosamine 3-O-(3-hydroxytetradecanoyl)transferase
   UDP-N-acetyl-alpha-D-glucosamine + (3R)-3-Hydroxytetradecanoyl-(acyl-carrier protein) -> Acyl-carrier protein + UDP-3-O-(3-hydroxytetradecanoyl)-N-acetylglucosamine  (cytoplasm)
   Genes: COBRAProtein454

2. UDP-3-O-[(3R)-3-hydroxymyristoyl]-N-acetylglucosamine amidohydrolase
   H2O + UDP-3-O-(3-hydroxytetradecanoyl)-N-acetylglucosamine -> Acetate + UDP-3-O-(3-hydroxytetradecanoyl)-D-glucosamine  (cytoplasm)
   Genes: COBRAProtein456 and COBRAProtein455

3. (3R)-3-hydroxymyristoyl-[acyl-carrier protein]:UDP-3-O-[(3R)-3-hydroxymyristoyl]-alpha-D-glucosamine N-acetyltransferase
   (3R)-3-Hydroxytetradecanoyl-(acyl-carrier protein) + UDP-3-O-(3-hydroxytetradecanoyl)-D-glucosamine -> Acyl-carrier protein + UDP-2_3-bis(3-hydroxytetradecanoyl)glucosamine  (cytoplasm)
   Genes: COBRAProtein294

4. UDP-2,3-bis[(3R)-3-hydroxymyristoyl]-alpha-D-glucosamine 2,3-bis[(3R)-3-hydroxymyristoyl]-beta-D-glucosaminyl 1-phosphate phosphohydrolase
   H2O + UDP-2_3-bis(3-hydroxytetradecanoyl)glucosamine -> UMP + Lipid X  (cytoplasm)

5. UDP-2,3-bis(3-hydroxytetradecanoyl)glucosamine:2,3-bis-(3-hydroxytetradecanoyl)-alpha-D-glucosaminyl-1-phosphate 2,3-bis(3-hydroxytetradecanoyl)-glucosaminyltransferase
   UDP-2_3-bis(3-hydroxytetradecanoyl)glucosamine + Lipid X -> UDP + Lipid A disaccharide  (cytoplasm)
   Genes: COBRAProtein453

Genes: COBRAProtein294, COBRAProtein454, COBRAProtein456, COBRAProtein455, COBRAProtein453